1496.3072.PATRIC.KEGGprot.bhi (csbl/cdifficile_diet_interactions): Vitamin B6 metabolism
Organism: an organism or community that the file does not name
10 reactions and 5 genes.
The model file names no subsystems; reactions are grouped by the subsystem or pathway that their identifiers have in BiGG, VMH, KEGG or MetaCyc, so a group may be only a fragment of its pathway.
Identifiers like bcg:BCG9842_B3356 are KEGG genes, often of other species, which seem to stand in for this genome's matching genes.

1. O-Phospho-4-hydroxy-L-threonine phospho-lyase (adding water) (rxn03446_c), EC 4.2.3.1
   4-(Phosphonooxy)-threonine + H2O => 4-Hydroxy-L-threonine + Phosphate  (cytosol)
   Genes: bcg:BCG9842_B3356 or cdc:CD196_1982

2. 2.7.1.35 (Plastidal) (rxn38692_c), EC 2.7.1.-
   Pyridoxol + ATP <=> Pyridoxine phosphate + ADP + H+  (cytosol)
   Genes: cdf:CD630_13530

3. 1.4.3.5 (Plastidal) (rxn38693_c)
   O2 + Pyridoxine phosphate => Pyridoxal phosphate + H2O2  (cytosol)
   Genes: metz:METMT2_0748

4. Rxnbwi-11.D (rxn38691_c), EC 2.7.1.35
   Pyridoxal + ATP <=> Pyridoxal phosphate + ADP + H+  (cytosol)
   Genes: cdf:CD630_13530

5. 2.7.1.35 (Plastidal) (rxn38694_c)
   PM + ATP <=> Pyridoxamine phosphate + ADP + H+  (cytosol)
   Genes: cdf:CD630_13530

6. 1.4.3.5 (Plastidal) (rxn31960_c)
   H2O + O2 + Pyridoxamine phosphate => NH3 + Pyridoxal phosphate + H2O2  (cytosol)
   Genes: metz:METMT2_0748

7. Pyridoxine:oxygen oxidoreductase (deaminating) (rxn01252_c), EC 1.1.3.12, 1.4.3.5
   O2 + Pyridoxol => H2O2 + Pyridoxal  (cytosol)
   Genes: metz:METMT2_0748

8. Pyridoxamine:oxygen oxidoreductase (deaminating) (rxn01251_c), EC 1.4.3.5
   PM + H2O + O2 => NH3 + H2O2 + Pyridoxal  (cytosol)
   Genes: metz:METMT2_0748

9. NAD-dependent threonine 4-phosphate dehydrogenase (rxn03951_c), EC 1.1.1.262
   NAD + 4-(Phosphonooxy)-threonine <=> 2-Amino-3-oxo-4-phosphonooxybutyrate + NADH + H+  (cytosol)
   Genes: rhj:HZY79_12550

10. rxn05116 (rxn05116_c)
   H+ + 2-Amino-3-oxo-4-phosphonooxybutyrate => 3-Amino-2-oxopropyl phosphate + CO2  (cytosol)
   Genes: rhj:HZY79_12550